Central Metabolism in an organism or community that the file does not name
Subsystem of GCF_902374605.1 (pascalaldo/bigg_models_data), a genome-scale metabolic model of an organism or community that the file does not name. It holds 6 reactions and 4 genes.
The model file names no subsystems; reactions are grouped by the subsystem or pathway that their identifiers have in BiGG, VMH, KEGG or MetaCyc, so a group may be only a fragment of its pathway.

- 3-Hydroxypropanal + H+ + NADH ⇌ 1,3-Propanediol + NAD+ in the cytosol. 1,3-propanediol dehydrogenase (EC 1.1.1.202), encoded by CLOINNGCF_902374605_14620. Rhea 23188, 23189; KEGG R03119; MetaNetX MNXR94691.
- (S)-2-Acetolactate + H+ + 0.5 O2 → CO2 + Diacetyl + H2O in the cytosol. Oxidative decarboxylation of acetolacate chemical, no gene assigned.
- Myo-Inositol + NAD+ → 2-Inosose + H+ + NADH in the cytosol. Inositol 2-dehydrogenase (EC 1.1.1.18), encoded by CLOINNGCF_902374605_23345. Rhea 16949, 16950; KEGG R01183; MetaNetX MNXR100842.
- Acetoacetate + Succinyl-CoA ⇌ Acetoacetyl-CoA + Succinate in the cytosol. 3-oxoacid CoA-transferase (Succinyl-CoA: acetoacetate) (EC 2.8.3.5), no gene assigned. Rhea 25480, 25481; KEGG R00410; MetaNetX MNXR102148.
- 2 H+ [periplasm] + Menaquinone 8 [cytosol] + Succinate [cytosol] → Fumarate [cytosol] + 2 H+ [cytosol] + Menaquinol 8 [cytosol]. Fumarate reductase / succinate dehydrogenase (irreversible) (periplasmic, membrane potential dissipating), encoded by CLOINNGCF_902374605_13275. MetaNetX MNXR99638.
- ATP + Phosphate + Pyruvate → AMP + H+ + Phosphoenolpyruvate + Diphosphate in the cytosol. Pyruvate,phosphate dikinase. (EC 2.7.9.1), encoded by CLOINNGCF_902374605_24160. Rhea 10756, 10757; KEGG R00206; MetaNetX MNXR103107.